Purine synthesis in Staphylococcus aureus subsp aureus CIGC93
Subsystem of AGORA2 Staphylococcus aureus subsp aureus CIGC93, a genome-scale metabolic model of Staphylococcus aureus subsp aureus CIGC93, version 2.01. It holds 11 reactions and 11 genes.

1. adenylsuccinate lyase, EC 4.3.2.2
   N6-(1,2-Dicarboxyethyl)-AMP <-> AMP + Fumarate  (cytosol)
   Genes: DH42_RS13665
   Rhea 16856; KEGG R01083; MetaNetX MNXR95493

2. adenylosuccinate lyase, EC 4.3.2.2
   (S)-2-[5-Amino-1-(5-phospho-D-ribosyl)imidazole-4-carboxamido]succinate <-> 5-Amino-1-(5-Phospho-D-ribosyl)imidazole-4-carboxamide + Fumarate  (cytosol)
   Genes: DH42_RS13665
   MetaNetX MNXR95494

3. Phosphoribosylaminoimidazolecarboxamide Formyltransferase, EC 2.1.2.3
   10-Formyltetrahydrofolate + 5-Amino-1-(5-Phospho-D-ribosyl)imidazole-4-carboxamide <-> 5-Formamido-1-(5-phospho-D-ribosyl)imidazole-4-carboxamide + 5,6,7,8-Tetrahydrofolate  (cytosol)
   Genes: 931460.3.1115_12.peg
   Rhea 22195; KEGG R04560; MetaNetX MNXR95639

4. IMP Cyclohydrolase, EC 2.1.2.3, 3.5.4.10
   H2O + IMP <-> 5-Formamido-1-(5-phospho-D-ribosyl)imidazole-4-carboxamide  (cytosol)
   Genes: 931460.3.1115_12.peg
   Rhea 18448; KEGG R01127; MetaNetX MNXR100783

5. Glutamine Phosphoribosyldiphosphate Amidotransferase, EC 2.4.2.14
   L-glutamine + H2O + 5-Phospho-alpha-D-ribose 1-diphosphate -> L-glutamate + Diphosphate + 5-Phospho-beta-D-ribosylamine  (cytosol)
   Genes: 931460.3.1112.peg
   Rhea 14908; KEGG R01072; MetaNetX MNXR100287

6. phosphoribosylglycinamide synthetase, EC 6.3.4.13
   ATP + Glycine + 5-Phospho-beta-D-ribosylamine -> ADP + N1-(5-Phospho-D-ribosyl)glycinamide + H+ + phosphate  (cytosol)
   Genes: 931460.3.1116.peg
   MetaNetX MNXR69784

7. phosphoribosylglycinamide formyltransferase, irreversible, EC 2.1.2.2
   10-Formyltetrahydrofolate + N1-(5-Phospho-D-ribosyl)glycinamide -> N2-Formyl-N1-(5-phospho-D-ribosyl)glycinamide + H+ + 5,6,7,8-Tetrahydrofolate  (cytosol)
   Genes: 931460.3.1114_3.peg
   MetaNetX MNXR2551

8. Phosphoribosylformylglycinamidine Synthase, EC 6.3.5.3
   ATP + N2-Formyl-N1-(5-phospho-D-ribosyl)glycinamide + L-glutamine + H2O -> ADP + 2-(Formamido)-N1-(5-phospho-D-ribosyl)acetamidine + L-glutamate + H+ + phosphate  (cytosol)
   Genes: 931460.3.1109_7.peg or 931460.3.1110_6.peg or 931460.3.1111_5.peg
   MetaNetX MNXR103165

9. phosphoribosylaminoimidazole synthase, EC 6.3.3.1
   ATP + 2-(Formamido)-N1-(5-phospho-D-ribosyl)acetamidine -> ADP + 5-amino-1-(5-phospho-D-ribosyl)imidazole + 2 H+ + phosphate  (cytosol)
   Genes: 931460.3.1113_8.peg
   MetaNetX MNXR103157

10. Phosphoribosylaminoimidazole carboxylase, EC 4.1.1.21
   5-amino-1-(5-phospho-D-ribosyl)imidazole + ATP + Bicarbonate -> 5-amino-1-(5-phospho-D-ribosyl)imidazole-4-carboxylate + ADP + H+ + phosphate  (cytosol)
   Genes: 931460.3.1107_9.peg
   MetaNetX MNXR79878

11. phosphoribosylaminoimidazolesuccinocarboxamide synthase, EC 6.3.2.6
   5-amino-1-(5-phospho-D-ribosyl)imidazole-4-carboxylate + L-aspartate + ATP -> (S)-2-[5-Amino-1-(5-phospho-D-ribosyl)imidazole-4-carboxamido]succinate + ADP + H+ + phosphate  (cytosol)
   Genes: 931460.3.1108_10.peg
   MetaNetX MNXR103158